One subsystem of 483.52 (emmamglass/PATHGENN), a genome-scale metabolic model of Neisseria cinerea: 11 reactions and 9 genes.
The model file names no subsystems; reactions are grouped by the subsystem or pathway that their identifiers have in BiGG, VMH, KEGG or MetaCyc, so a group may be only a fragment of its pathway.
Gene identifiers with a prefix, such as vig:BKP57_17365, appear to be sequence matches in KEGG and can belong to other species.

- 5-Amino-6--5-phosphoribitylaminouracil + H2O -> 4--1-D-Ribitylamino-5-aminouracil + Phosphate in the cytosol. 5-amino-6-(5-phosphoribitylamino)uracil phosphatase (EC 3.1.3.-, 3.1.3.104), encoded by vig:BKP57_17365 or erm:EYR00_04730.
- 3-4-dihydroxy-2-butanone4-phosphate + 4--1-D-Ribitylamino-5-aminouracil -> 2 H2O + Phosphate + H+ + 6-7-Dimethyl-8--1-D-ribityllumazine in the cytosol. 5-amino-6-(D-ribitylamino)uracil butanedionetransferase (EC 2.5.1.78), encoded by nmp:NMBB_0766.
- 2 6-7-Dimethyl-8--1-D-ribityllumazine + H+ -> Riboflavin + 4--1-D-Ribitylamino-5-aminouracil in the cytosol. 6,7-Dimethyl-8-(1-D-ribityl)lumazine:6,7-dimethyl-8-(1-D-ribityl) (EC 2.5.1.9), encoded by ncz:NCTC10294_00696.
- ATP + Riboflavin <-> ADP + FMN in the cytosol. ATP:riboflavin 5'-phosphotransferase (EC 2.7.1.26), encoded by ncz:NCTC10294_00109 or sbr:SY1_23010.
- ATP + FMN -> PPi + FAD in the cytosol. ATP:FMN adenylyltransferase (EC 2.7.7.2), encoded by ncz:NCTC10294_00109 or sbr:SY1_23010.
- H2O + FMN -> Phosphate + H+ + Riboflavin in the cytosol. Fmn Hydrolase (EC 3.1.3.-, 3.1.3.102, 3.1.3.2), encoded by erm:EYR00_04730.
- 3 H2O + GTP -> 2,5-Diamino-6-(5'-phosphoribosylamino)-4-pyrimidineone + PPi + Formate + 3 H+ in the cytosol. GTP 7,8-8,9-dihydrolase (diphosphate-forming) (EC 3.5.4.25), encoded by ncz:NCTC10294_00687 or ncz:NCTC10294_00686.
- H2O + H+ + 2,5-Diamino-6-(5'-phosphoribosylamino)-4-pyrimidineone -> 5-Amino-6--5-phosphoribosylaminouracil + NH3 in the cytosol. 2,5-Diamino-6-hydroxy-4-(5-phosphoribosylamino)-pyrimidine 2-aminohydrolase (EC 3.5.4.26), encoded by ncz:NCTC10294_00141.
- NADP + 5-Amino-6--5-phosphoribitylaminouracil <-> NADPH + H+ + 5-Amino-6--5-phosphoribosylaminouracil in the cytosol. 5-Amino-6-(5-Phosphoribitylamino)Uracil:Nadp+ 1'-Oxidoreductase (EC 1.1.1.193), encoded by ncz:NCTC10294_00141.
- D-Ribulose5-phosphate -> Formate + H+ + 3-4-dihydroxy-2-butanone4-phosphate in the cytosol. 3,4-Dihydroxy-2-butanone 4-phosphate synthase (EC 4.1.99.12), encoded by ncz:NCTC10294_00686.
- O2 + 2 Quinol -> 2 Chinone + 2 H2O in the cytosol. Hydroquinone:oxygen oxidoreductase (EC 1.14.18.1), no gene assigned.

Subsystem: Riboflavin metabolism